Fatty Acid Degradation in Gynuella sunshinyii YC6258
Subsystem of KBase model GCF_000940805.1, a genome-scale metabolic model of Gynuella sunshinyii YC6258. It holds 4 reactions and 7 genes.
The model file names no subsystems; reactions are grouped by the subsystem or pathway that their identifiers have in BiGG, VMH, KEGG or MetaCyc, so a group may be only a fragment of its pathway.

1. (S)-3-Hydroxybutanoyl-CoA:NAD+ oxidoreductase (rxn01451_c0), EC 1.1.1.211, 1.1.1.35
   NAD + (S)-3-Hydroxybutyryl-CoA <=> NADH + H+ + Acetoacetyl-CoA  (cytosol)
   Genes: YC6258_RS14875

2. Acetyl-CoA:acetyl-CoA C-acetyltransferase (rxn00178_c0), EC 2.3.1.9
   2 Acetyl-CoA <=> CoA + Acetoacetyl-CoA  (cytosol)
   Genes: (YC6258_RS14880 and YC6258_RS04970) or (YC6258_RS14880 and YC6258_RS04970)

3. (S)-3-Hydroxybutanoyl-CoA 3-epimerase (rxn02345_c0), EC 5.1.2.3
   (S)-3-Hydroxybutyryl-CoA <=> (R)-3-Hydroxybutanoyl-CoA  (cytosol)
   Genes: YC6258_RS14875

4. (S)-3-Hydroxybutanoyl-CoA hydro-lyase (rxn02167_c0), EC 4.2.1.-, 4.2.1.17, 4.2.1.55
   (S)-3-Hydroxybutyryl-CoA <=> H2O + Crotonyl-CoA  (cytosol)
   Genes: YC6258_RS14875 and YC6258_RS13640 and YC6258_RS23710 and YC6258_RS10905 and YC6258_RS20635

Genes: YC6258_RS14875, YC6258_RS14880, YC6258_RS04970, YC6258_RS13640, YC6258_RS23710, YC6258_RS10905, YC6258_RS20635